2-Oxocarboxylic acid metabolism in an organism or community that the file does not name
Subsystem of Model Exported from COBRA Toolbox (emilpaulitz/PCM), a genome-scale metabolic model of an organism or community that the file does not name. It holds 76 reactions and 28 genes.

- [FA0705] CoA 2:0 [Acetyl coenzyme A] + Glutamate + H+, proton + 23.9241 prot_Q84JF4 → N-Acetyl-L-glutamate + CoA in the chloroplast. acetyl-CoA:L-glutamate N-acetyltransferase (EC 2.3.1.1), encoded by At2g22910.
- N-Acetyl-L-glutamate + CoA + 23.9241 prot_Q84JF4 → [FA0705] CoA 2:0 [Acetyl coenzyme A] + Glutamate + H+, proton in the chloroplast. acetyl-CoA:L-glutamate N-acetyltransferase (reversible) (EC 2.3.1.1), encoded by At2g22910.
- [FA0705] CoA 2:0 [Acetyl coenzyme A] + Glutamate + H+, proton + 17.3483 prot_Q9ZUR7 → N-Acetyl-L-glutamate + CoA in the chloroplast. acetyl-CoA:L-glutamate N-acetyltransferase (EC 2.3.1.1), encoded by At2g37500.
- N-Acetyl-L-glutamate + CoA + 17.3483 prot_Q9ZUR7 → [FA0705] CoA 2:0 [Acetyl coenzyme A] + Glutamate + H+, proton in the chloroplast. acetyl-CoA:L-glutamate N-acetyltransferase (reversible) (EC 2.3.1.1), encoded by At2g37500.
- [FA0705] CoA 2:0 [Acetyl coenzyme A] + Glutamate + H+, proton + 24.0011 prot_B5X4Z4 → N-Acetyl-L-glutamate + CoA in the chloroplast. acetyl-CoA:L-glutamate N-acetyltransferase (EC 2.3.1.1), encoded by At4g37670.
- N-Acetyl-L-glutamate + CoA + 24.0011 prot_B5X4Z4 → [FA0705] CoA 2:0 [Acetyl coenzyme A] + Glutamate + H+, proton in the chloroplast. acetyl-CoA:L-glutamate N-acetyltransferase (reversible) (EC 2.3.1.1), encoded by At4g37670.
- H2O, water + [FA0705] CoA 2:0 [Acetyl coenzyme A] + Oxaloacetate + 0.44695 prot_standard → H+, proton + Citrate + CoA in the chloroplast. acetyl-CoA:oxaloacetate C-acetyltransferase (thioester-hydrolysing) (EC 2.3.3.1, 2.3.3.3, 2.3.3.5, 2.3.3.16), no gene assigned.
- NADH + 2 H+, proton + 2-Oxobutanoate + CO2, carbon dioxide + 1.34583 prot_Q9SA14 → D-erythro-3-Methylmalate + NAD+ in the chloroplast. (2R,3S)-3-methylmalate:NAD+ oxidoreductase (EC 1.1.1.85), encoded by At1g31180.
- D-erythro-3-Methylmalate + NAD+ + 1.34583 prot_Q9SA14 → NADH + 2 H+, proton + 2-Oxobutanoate + CO2, carbon dioxide in the chloroplast. (2R,3S)-3-methylmalate:NAD+ oxidoreductase (reversible) (EC 1.1.1.85), encoded by At1g31180.
- NADH + 2 H+, proton + 2-Oxobutanoate + CO2, carbon dioxide + 1.33122 prot_P93832 → D-erythro-3-Methylmalate + NAD+ in the chloroplast. (2R,3S)-3-methylmalate:NAD+ oxidoreductase (EC 1.1.1.85), encoded by At1g80560.
- D-erythro-3-Methylmalate + NAD+ + 1.33122 prot_P93832 → NADH + 2 H+, proton + 2-Oxobutanoate + CO2, carbon dioxide in the chloroplast. (2R,3S)-3-methylmalate:NAD+ oxidoreductase (reversible) (EC 1.1.1.85), encoded by At1g80560.
- NADH + 2 H+, proton + 2-Oxobutanoate + CO2, carbon dioxide + 1.35549 prot_Q9FMT1 → D-erythro-3-Methylmalate + NAD+ in the chloroplast. (2R,3S)-3-methylmalate:NAD+ oxidoreductase (EC 1.1.1.85), encoded by At5g14200.
- D-erythro-3-Methylmalate + NAD+ + 1.35549 prot_Q9FMT1 → NADH + 2 H+, proton + 2-Oxobutanoate + CO2, carbon dioxide in the chloroplast. (2R,3S)-3-methylmalate:NAD+ oxidoreductase (reversible) (EC 1.1.1.85), encoded by At5g14200.
- alpha-Ketoglutarate, 2-Oxoglutarate + H+, proton + L-Isoleucine + 0.0598643 prot_G00695 → Glutamate + (S)-3-Methyl-2-oxopentanoic acid in the chloroplast. L-Isoleucine:2-oxoglutarate aminotransferase (EC 2.6.1.42), encoded by ATIshikawa_3G45110.
- Glutamate + Oxaloacetate + 0.0205236 prot_G00450 → alpha-Ketoglutarate, 2-Oxoglutarate + Aspartate in the chloroplast. L-Aspartate:2-oxoglutarate aminotransferase (reversible) (EC 2.6.1.1), encoded by ATIshikawa_2G22170.
- NADPH + alpha-Ketoglutarate, 2-Oxoglutarate + CO2, carbon dioxide + 0.44695 prot_standard → NADP+ + Isocitrate in the chloroplast. Isocitrate:NADP+ oxidoreductase (decarboxylating) (reversible) (EC 1.1.1.42), no gene assigned.
- NADP+ + Isocitrate + 0.44695 prot_standard → NADPH + alpha-Ketoglutarate, 2-Oxoglutarate + CO2, carbon dioxide in the chloroplast. Isocitrate:NADP+ oxidoreductase (decarboxylating) (EC 1.1.1.42), no gene assigned.
- alpha-Ketoglutarate, 2-Oxoglutarate + Aspartate + 0.0205236 prot_G00450 → Glutamate + Oxaloacetate in the chloroplast. L-Aspartate:2-oxoglutarate aminotransferase (EC 2.6.1.1), encoded by ATIshikawa_2G22170.
- Glutamate + Oxaloacetate + 0.0206122 prot_G00972 → alpha-Ketoglutarate, 2-Oxoglutarate + Aspartate in the chloroplast. L-Aspartate:2-oxoglutarate aminotransferase (reversible) (EC 2.6.1.1), encoded by ATIshikawa_4G39510.
- alpha-Ketoglutarate, 2-Oxoglutarate + Aspartate + 0.0206122 prot_G00972 → Glutamate + Oxaloacetate in the chloroplast. L-Aspartate:2-oxoglutarate aminotransferase (EC 2.6.1.1), encoded by ATIshikawa_4G39510.
- Glutamate + Phenylpyruvate + 0.0205236 prot_G00450 → alpha-Ketoglutarate, 2-Oxoglutarate + Phenylalanine in the chloroplast. L-Phenylalanine:2-oxoglutarate aminotransferase (reversible) (EC 2.6.1.1, 2.6.1.9), encoded by ATIshikawa_2G22170.
- alpha-Ketoglutarate, 2-Oxoglutarate + Phenylalanine + 0.0205236 prot_G00450 → Glutamate + Phenylpyruvate in the chloroplast. L-Phenylalanine:2-oxoglutarate aminotransferase (EC 2.6.1.1, 2.6.1.9), encoded by ATIshikawa_2G22170.
- Glutamate + Phenylpyruvate + 0.0206122 prot_G00972 → alpha-Ketoglutarate, 2-Oxoglutarate + Phenylalanine in the chloroplast. L-Phenylalanine:2-oxoglutarate aminotransferase (reversible) (EC 2.6.1.1, 2.6.1.9), encoded by ATIshikawa_4G39510.
- alpha-Ketoglutarate, 2-Oxoglutarate + Phenylalanine + 0.0206122 prot_G00972 → Glutamate + Phenylpyruvate in the chloroplast. L-Phenylalanine:2-oxoglutarate aminotransferase (EC 2.6.1.1, 2.6.1.9), encoded by ATIshikawa_4G39510.
- Glutamate + 4-Methyl-2-oxopentanoate + 0.148806 prot_G00695 → alpha-Ketoglutarate, 2-Oxoglutarate + L-Leucine in the chloroplast. L-Leucine:2-oxoglutarate aminotransferase (reversible) (EC 2.6.1.42), encoded by ATIshikawa_3G45110.
- alpha-Ketoglutarate, 2-Oxoglutarate + L-Leucine + 0.0860859 prot_G00695 → Glutamate + 4-Methyl-2-oxopentanoate in the chloroplast. L-Leucine:2-oxoglutarate aminotransferase (EC 2.6.1.42), encoded by ATIshikawa_3G45110.
- Glutamate + 3-Methyl-2-oxobutanoate + 0.0598643 prot_G00695 → alpha-Ketoglutarate, 2-Oxoglutarate + L-Valine in the chloroplast. L-Valine:2-oxoglutarate aminotransferase (reversible) (EC 2.6.1.42), encoded by ATIshikawa_3G45110.
- alpha-Ketoglutarate, 2-Oxoglutarate + L-Valine + 0.0846861 prot_G00695 → Glutamate + 3-Methyl-2-oxobutanoate in the chloroplast. L-Valine:2-oxoglutarate aminotransferase (EC 2.6.1.42), encoded by ATIshikawa_3G45110.
- Glutamate + (S)-3-Methyl-2-oxopentanoic acid + 0.0598643 prot_G00695 → alpha-Ketoglutarate, 2-Oxoglutarate + H+, proton + L-Isoleucine in the chloroplast. L-Isoleucine:2-oxoglutarate aminotransferase (reversible) (EC 2.6.1.42), encoded by ATIshikawa_3G45110.
- alpha-Ketoglutarate, 2-Oxoglutarate + H+, proton + N-Acetylornithine + 7.26935 prot_G00105 → Glutamate + N-Acetyl-L-glutamate 5-semialdehyde in the chloroplast. N2-Acetyl-L-ornithine:2-oxoglutarate aminotransferase (EC 2.6.1.11), encoded by ATIshikawa_1G72510.
- Glutamate + H+, proton + N-Acetylornithine + 0.225797 prot_G00477 → L-Ornithine + N-Acetyl-L-glutamate in the chloroplast. N2-Acetyl-L-ornithine:L-glutamate N-acetyltransferase (EC 2.3.1.35), encoded by ATIshikawa_2G36690.
- Adenosine 5-triphosphate + H+, proton + N-Acetyl-L-glutamate + 0.0449437 prot_G00689 → Adenosine 5-diphosphate + N-Acetyl-L-glutamate 5-phosphate in the chloroplast. ATP:N-acetyl-L-glutamate 5-phosphotransferase (EC 2.7.2.8), encoded by ATIshikawa_3G52620.
- Adenosine 5-diphosphate + N-Acetyl-L-glutamate 5-phosphate + 0.0449437 prot_G00689 → Adenosine 5-triphosphate + H+, proton + N-Acetyl-L-glutamate in the chloroplast. ATP:N-acetyl-L-glutamate 5-phosphotransferase (reversible) (EC 2.7.2.8), encoded by ATIshikawa_3G52620.
- Adenosine 5-triphosphate + Aspartate + 69.1767 prot_G00034 → Adenosine 5-diphosphate + Aspartyl-4-phosphate in the chloroplast. ATP:L-aspartate 4-phosphotransferase (EC 2.7.2.4), encoded by ATIshikawa_1G38020.
- NADPH + H+, proton + Aspartyl-4-phosphate + 0.44695 prot_standard → NADP+ + Orthophosphate + Aspartate 4-semialdehyde in the chloroplast. L-Aspartate-4-semialdehyde:NADP+ oxidoreductase (phosphorylating) (reversible) (EC 1.2.1.11), no gene assigned.
- NADP+ + Orthophosphate + Aspartate 4-semialdehyde + 0.44695 prot_standard → NADPH + H+, proton + Aspartyl-4-phosphate in the chloroplast. L-Aspartate-4-semialdehyde:NADP+ oxidoreductase (phosphorylating) (EC 1.2.1.11), no gene assigned.
- NADP+ + Orthophosphate + H+, proton + N-Acetyl-L-glutamate 5-semialdehyde + 6.93227 prot_G00499 → NADPH + N-Acetyl-L-glutamate 5-phosphate in the chloroplast. N-acetyl-L-glutamate-5-semialdehyde:NADP+ 5-oxidoreductase (phosphrylating) (EC 1.2.1.38), encoded by ATIshikawa_2G20030.
- NADPH + N-Acetyl-L-glutamate 5-phosphate + 6.93227 prot_G00499 → NADP+ + Orthophosphate + H+, proton + N-Acetyl-L-glutamate 5-semialdehyde in the chloroplast. N-acetyl-L-glutamate-5-semialdehyde:NADP+ 5-oxidoreductase (phosphrylating) (reversible) (EC 1.2.1.38), encoded by ATIshikawa_2G20030.
- 2 H+, proton + alpha-Isopropylmalate + 7.76034e-05 prot_G00594 + 0.000159793 prot_G01100 → H2O, water + 2-Isopropylmaleate in the chloroplast. 2-Isopropylmalate hydro-lyase (EC 4.2.1.33), encoded by ATIshikawa_2G42310 and ATIshikawa_4G20640.
- H2O, water + N-Acetylornithine + 0.44695 prot_standard → Acetate + L-Ornithine + H+, proton in the chloroplast. N2-acetyl-L-ornithine amidohydrolase (EC 3.5.1.14, 3.5.1.16), no gene assigned. Evidence and GPR from Uniprot or BRENDA
- 2 H+, proton + (2R,3S)-3-Isopropylmalate + 7.76034e-05 prot_G00594 + 0.000159793 prot_G01100 → H2O, water + 2-Isopropylmaleate in the chloroplast. 3-Isopropylmalate hydro-lyase (EC 4.2.1.33), encoded by ATIshikawa_2G42310 and ATIshikawa_4G20640.
- H2O, water + [FA0705] CoA 2:0 [Acetyl coenzyme A] + 3-Methyl-2-oxobutanoate + 0.035366 prot_G00156 → H+, proton + alpha-Isopropylmalate + CoA in the chloroplast. acetyl-CoA:3-methyl-2-oxobutanoate C-acetyltransferase (thioester-hydrolysing, carboxymethyl-forming); (EC 2.3.3.13), encoded by ATIshikawa_1G27210.
- H+, proton + (2R,3S)-3-Isopropylmalate + NAD+ + 1.49564 prot_G00389 → NADH + (2S)-2-Isopropyl-3-oxosuccinate in the chloroplast. (2R,3S)-3-isopropylmalate:NAD+ oxidoreductase (EC 1.1.1.85), encoded by ATIshikawa_1G72470.
- (2S)-2-Isopropyl-3-oxosuccinate + 1.49564 prot_G00389 → H+, proton + 4-Methyl-2-oxopentanoate + CO2, carbon dioxide in the chloroplast. 2-Oxo-4-methyl-3-carboxypentanoate decarboxylation (EC 1.1.1.85), encoded by ATIshikawa_1G72470.
- NADPH + H+, proton + 3-Hydroxy-3-methyl-2-oxobutanoic acid + 3.27932 prot_G00692 → NADP+ + (R)-2,3-dihydroxy-3-methylbutanoate in the chloroplast. (R)-2,3-Dihydroxy-3-methylbutanoate:NADP+ oxidoreductase (isomerizing) (reversible) (EC 1.1.1.86), encoded by ATIshikawa_3G53630.
- NADP+ + (R)-2,3-dihydroxy-3-methylbutanoate + 3.27932 prot_G00692 → NADPH + H+, proton + 3-Hydroxy-3-methyl-2-oxobutanoic acid in the chloroplast. (R)-2,3-Dihydroxy-3-methylbutanoate:NADP+ oxidoreductase (isomerizing) (EC 1.1.1.86), encoded by ATIshikawa_3G53630.
- NADPH + H+, proton + (R)-3-Hydroxy-3-methyl-2-oxopentanoate + 3.27932 prot_G00692 → NADP+ + (R)-2,3-Dihydroxy-3-methylpentanoate in the chloroplast. (R)-2,3-Dihydroxy-3-methylpentanoate:NADP+ oxidoreductase (isomerizing) (reversible) (EC 1.1.1.86), encoded by ATIshikawa_3G53630.
- NADP+ + (R)-2,3-Dihydroxy-3-methylpentanoate + 3.27932 prot_G00692 → NADPH + H+, proton + (R)-3-Hydroxy-3-methyl-2-oxopentanoate in the chloroplast. (R)-2,3-Dihydroxy-3-methylpentanoate:NADP+ oxidoreductase (isomerizing) (EC 1.1.1.86), encoded by ATIshikawa_3G53630.
- H2O, water + Pyruvate + [FA0705] CoA 2:0 [Acetyl coenzyme A] + H+, proton + 0.44695 prot_standard → (R)-2-Methylmalate + CoA in the chloroplast. rxn05109 (EC 2.3.3.21), no gene assigned. Evidence and GPR from Uniprot or BRENDA
- (R)-2-Methylmalate + 0.44695 prot_standard → H2O, water + 2-Methylmaleate in the chloroplast. (R)-2-methylmalate hydro-lyase (2-methylmaleate-forming) (EC 4.2.1.35), no gene assigned. Evidence and GPR from Uniprot or BRENDA
- H2O, water + [FA0705] CoA 2:0 [Acetyl coenzyme A] + 3-Methyl-2-oxobutanoate + 0.034958 prot_G00302 → H+, proton + alpha-Isopropylmalate + CoA in the chloroplast. acetyl-CoA:3-methyl-2-oxobutanoate C-acetyltransferase (thioester-hydrolysing, carboxymethyl-forming); (EC 2.3.3.13), encoded by ATIshikawa_1G66330.
- Pyruvate + 2 H+, proton + 2-Oxobutanoate + 1.04329 prot_G00798 → (S)-2-Aceto-2-hydroxybutanoate + CO2, carbon dioxide in the chloroplast. pyruvate:2-oxobutanoate acetaldehydetransferase (decarboxylating) (EC 2.2.1.6), encoded by ATIshikawa_3G44040.
- (S)-2-Aceto-2-hydroxybutanoate + 3.27932 prot_G00692 → (R)-3-Hydroxy-3-methyl-2-oxopentanoate in the chloroplast. (S)-2-Aceto-2-hydroxybutanoate:NADP+ oxidoreductase (isomerizing) (EC 1.1.1.86), encoded by ATIshikawa_3G53630.
- (R)-3-Hydroxy-3-methyl-2-oxopentanoate + 3.27932 prot_G00692 → (S)-2-Aceto-2-hydroxybutanoate in the chloroplast. (S)-2-Aceto-2-hydroxybutanoate:NADP+ oxidoreductase (isomerizing) (reversible) (EC 1.1.1.86), encoded by ATIshikawa_3G53630.
- alpha-Isopropylmalate + 7.76034e-05 prot_G00594 + 0.000159793 prot_G01100 → (2R,3S)-3-Isopropylmalate in the chloroplast. (2R,3S)-3-isopropylmalate hydro-lyase (2-isopropylmaleate-forming) (reversible) (EC 4.2.1.33), encoded by ATIshikawa_2G42310 and ATIshikawa_4G20640.
- (2R,3S)-3-Isopropylmalate + NAD+ + 1.49564 prot_G00389 → NADH + 4-Methyl-2-oxopentanoate + CO2, carbon dioxide in the chloroplast. (2R,3S)-3-isopropylmalate:NAD+ oxidoreductase (EC 1.1.1.85), encoded by ATIshikawa_1G72470.
- (2R,3S)-3-Isopropylmalate + 7.76034e-05 prot_G00594 + 0.000159793 prot_G01100 → alpha-Isopropylmalate in the chloroplast. (2R,3S)-3-isopropylmalate hydro-lyase (2-isopropylmaleate-forming) (EC 4.2.1.33), encoded by ATIshikawa_2G42310 and ATIshikawa_4G20640.
- H2O, water + [FA0705] CoA 2:0 [Acetyl coenzyme A] + 3-Methyl-2-oxobutanoate + 0.0284043 prot_G01234 → H+, proton + alpha-Isopropylmalate + CoA in the chloroplast. acetyl-CoA:3-methyl-2-oxobutanoate C-acetyltransferase (thioester-hydrolysing, carboxymethyl-forming); (EC 2.3.3.13), encoded by ATIshikawa_5G29690.
- H2O, water + [FA0705] CoA 2:0 [Acetyl coenzyme A] + 3-Methyl-2-oxobutanoate + 0.0284401 prot_G01322 → H+, proton + alpha-Isopropylmalate + CoA in the chloroplast. acetyl-CoA:3-methyl-2-oxobutanoate C-acetyltransferase (thioester-hydrolysing, carboxymethyl-forming); (EC 2.3.3.13), encoded by ATIshikawa_5G29700.
- H2O, water + cis-Aconitate + 4.8242 prot_G00564 → Citrate in the chloroplast. citrate hydro-lyase (cis-aconitate-forming) (reversible) (EC 4.2.1.3), encoded by ATIshikawa_2G14040.
- Citrate + 4.73318 prot_G00564 → Isocitrate in the chloroplast. citrate hydroxymutase (EC 4.2.1.3), encoded by ATIshikawa_2G14040.
- Isocitrate + 22.8053 prot_G00564 → Citrate in the chloroplast. citrate hydroxymutase (reversible) (EC 4.2.1.3), encoded by ATIshikawa_2G14040.
- Citrate + 4.73318 prot_G00564 → H2O, water + cis-Aconitate in the chloroplast. citrate hydro-lyase (cis-aconitate-forming) (EC 4.2.1.3), encoded by ATIshikawa_2G14040.
- H2O, water + cis-Aconitate + 4.8242 prot_G00564 → Isocitrate in the chloroplast. isocitrate hydro-lyase (cis-aconitate-forming) (reversible) (EC 4.2.1.3), encoded by ATIshikawa_2G14040.
- Isocitrate + 22.8053 prot_G00564 → H2O, water + cis-Aconitate in the chloroplast. isocitrate hydro-lyase (cis-aconitate-forming) (EC 4.2.1.3), encoded by ATIshikawa_2G14040.
- H2O, water + 2-Methylmaleate + 0.44695 prot_standard → D-erythro-3-Methylmalate in the chloroplast. 2-methylmaleate hydratase; (EC 4.2.1.35), no gene assigned. Evidence and GPR from Uniprot or BRENDA
- H2O, water + 2-Isopropylmaleate + 7.76034e-05 prot_G00594 + 0.000159793 prot_G01100 → 2 H+, proton + alpha-Isopropylmalate in the chloroplast. 2-Isopropylmalate hydro-lyase (reversible) (EC 4.2.1.33), encoded by ATIshikawa_2G42310 and ATIshikawa_4G20640.
- H2O, water + 2-Isopropylmaleate + 7.76034e-05 prot_G00594 + 0.000159793 prot_G01100 → 2 H+, proton + (2R,3S)-3-Isopropylmalate in the chloroplast. 3-Isopropylmalate hydro-lyase (reversible) (EC 4.2.1.33), encoded by ATIshikawa_2G42310 and ATIshikawa_4G20640.
- H2O, water + 3-Methyl-2-oxobutanoate + 0.599511 prot_G00850 → (R)-2,3-dihydroxy-3-methylbutanoate in the chloroplast. (R)-2,3-Dihydroxy-3-methylbutanoate hydro-lyase (reversible) (EC 4.2.1.9), encoded by ATIshikawa_3G33070.
- (R)-2,3-dihydroxy-3-methylbutanoate + 0.599511 prot_G00850 → H2O, water + 3-Methyl-2-oxobutanoate in the chloroplast. (R)-2,3-Dihydroxy-3-methylbutanoate hydro-lyase (EC 4.2.1.9), encoded by ATIshikawa_3G33070.
- (R)-2,3-Dihydroxy-3-methylpentanoate + 0.599511 prot_G00850 → H2O, water + (S)-3-Methyl-2-oxopentanoic acid in the chloroplast. (R)-2,3-Dihydroxy-3-methylpentanoate hydro-lyase (EC 4.2.1.9), encoded by ATIshikawa_3G33070.
- Glutamate + N-Acetyl-L-glutamate 5-semialdehyde + 7.26935 prot_G00105 → alpha-Ketoglutarate, 2-Oxoglutarate + H+, proton + N-Acetylornithine in the chloroplast. N2-Acetyl-L-ornithine:2-oxoglutarate aminotransferase (reversible) (EC 2.6.1.11), encoded by ATIshikawa_1G72510.
- alpha-Ketoglutarate, 2-Oxoglutarate + CoA + NAD+ + 0.44695 prot_standard → NADH + Succinyl-CoA + CO2, carbon dioxide in the chloroplast. 2-oxoglutarate:NAD+ 2-oxidoreductase (CoA-succinylating); (EC 1.2.1.105), no gene assigned. Evidence and GPR from Uniprot or BRENDA
- Adenosine 5-triphosphate + Aspartate + 42.631 prot_G00641 → Adenosine 5-diphosphate + Aspartyl-4-phosphate in the chloroplast. ATP:L-aspartate 4-phosphotransferase (EC 2.7.2.4), encoded by ATIshikawa_3G11090.
- Adenosine 5-triphosphate + Aspartate + 69.8065 prot_G00936 → Adenosine 5-diphosphate + Aspartyl-4-phosphate in the chloroplast. ATP:L-aspartate 4-phosphotransferase (EC 2.7.2.4), encoded by ATIshikawa_4G27230.
- Adenosine 5-triphosphate + Aspartate + 43.3834 prot_G01502 → Adenosine 5-diphosphate + Aspartyl-4-phosphate in the chloroplast. ATP:L-aspartate 4-phosphotransferase (EC 2.7.2.4), encoded by ATIshikawa_5G21040.

Genes: At2g22910, At2g37500, At4g37670, ATIshikawa_2G22170, ATIshikawa_4G39510, ATIshikawa_1G38020, ATIshikawa_3G11090, ATIshikawa_4G27230, ATIshikawa_5G21040, At1g31180, At1g80560, At5g14200, ATIshikawa_3G45110, ATIshikawa_1G27210, ATIshikawa_1G66330, ATIshikawa_5G29690, ATIshikawa_5G29700, ATIshikawa_2G14040, ATIshikawa_1G72470, ATIshikawa_2G36690, ATIshikawa_1G72510, ATIshikawa_3G52620, ATIshikawa_2G20030, ATIshikawa_2G42310, ATIshikawa_4G20640, ATIshikawa_3G53630, ATIshikawa_3G33070, ATIshikawa_3G44040